P2_A3 (Mvgnu/glyclact): Cofactor and Prosthetic Group Biosynthesis
Organism: an organism or community that the file does not name
159 reactions and 173 genes.
The model file names no subsystems; reactions are grouped by the subsystem or pathway that their identifiers have in BiGG, VMH, KEGG or MetaCyc, so a group may be only a fragment of its pathway.

1. P-aminobenzoyl-glutamate hydrolase
   4-aminobenzoyl-glutamate + H2O ⇌ 4-Aminobenzoate + L-Glutamate  (cytosol)
   Genes: JCDJINHA_02333 and JCDJINHA_02334

2. Dihydropteroate synthase, EC 2.5.1.15
   4-Aminobenzoate + 6-hydroxymethyl-dihydropterin pyrophosphate → Dihydropteroate + Diphosphate  (cytosol)
   Genes: JCDJINHA_04075
   Rhea 19949, 19950; KEGG R03067; MetaNetX MNXR140085

3. Dihydrofolate synthase, EC 6.3.2.12, 6.3.2.17
   ATP + Dihydropteroate + L-Glutamate → ADP + 7,8-Dihydrofolate + H+ + Phosphate  (cytosol)
   Genes: JCDJINHA_00744
   Rhea 23584, 23585; KEGG R02237; MetaNetX MNXR140043

4. Dihydrofolate reductase, EC 1.5.1.3
   7,8-Dihydrofolate + H+ + NADPH ⇌ NADP+ + 5,6,7,8-Tetrahydrofolate  (cytosol)
   Genes: JCDJINHA_02323 or JCDJINHA_03334 or JCDJINHA_03737
   Rhea 15009, 15010; KEGG R00939; MetaNetX MNXR97401

5. Gamma-glutamylcysteine synthetase, EC 6.3.2.2
   ATP + L-Cysteine + L-Glutamate → ADP + Gamma-L-Glutamyl-L-cysteine + H+ + Phosphate  (cytosol)
   Genes: JCDJINHA_04519
   Rhea 13285, 13286; KEGG R00894; MetaNetX MNXR100074

6. Glutathione synthetase, EC 6.3.2.3
   ATP + Gamma-L-Glutamyl-L-cysteine + Glycine → ADP + Reduced glutathione + H+ + Phosphate  (cytosol)
   Genes: JCDJINHA_01549
   Rhea 13557, 13558; KEGG R00497; MetaNetX MNXR100450

7. Formaldehyde glutathione ligase (spontaneous), EC 4.4.1.22
   Formaldehyde + Reduced glutathione ⇌ Hydroxymethylglutathione  (cytosol)
   Genes: none (spontaneous)
   Rhea 22488, 22489; KEGG R06982; MetaNetX MNXR99239

8. Formaldehyde dehydrogenase, EC 1.1.1.284
   Hydroxymethylglutathione + NAD+ ⇌ S-Formylglutathione + H+ + NADH  (cytosol)
   Genes: JCDJINHA_01999
   Rhea 19985, 19986; KEGG R06983; MetaNetX MNXR99237

9. S-Formylglutathione hydralase, EC 3.1.2.12
   S-Formylglutathione + H2O → Formate + Reduced glutathione + H+  (cytosol)
   Genes: JCDJINHA_00621
   Rhea 14961, 14962; KEGG R00527; MetaNetX MNXR104357

10. Glutathione oxidoreductase, EC 1.8.1.7
   Oxidized glutathione + H+ + NADPH ⇌ 2 Reduced glutathione + NADP+  (cytosol)
   Genes: JCDJINHA_03440
   Rhea 11740, 11741; KEGG R00115; MetaNetX MNXR100098

11. Glutamyl-tRNA synthetase, EC 6.1.1.17, 6.1.1.24
   ATP + L-Glutamate + TRNA (Glu) → AMP + L-Glutamyl-tRNA(Glu) + Diphosphate  (cytosol)
   Genes: JCDJINHA_03242 or JCDJINHA_04832
   KEGG R05578; MetaNetX MNXR100295

12. Glutamyl-tRNA reductase, EC 1.2.1.70
   L-Glutamyl-tRNA(Glu) + H+ + NADPH → L-Glutamate 1-semialdehyde + NADP+ + TRNA (Glu)  (cytosol)
   Genes: JCDJINHA_00040
   KEGG R04109; MetaNetX MNXR100294

13. Glutamate-1-semialdehyde aminotransferase, EC 5.4.3.8
   L-Glutamate 1-semialdehyde ⇌ 5-Amino-4-oxopentanoate  (cytosol)
   Genes: JCDJINHA_03232
   Rhea 14265, 14266; KEGG R02272; MetaNetX MNXR99850

14. Porphobilinogen synthase, EC 4.2.1.24
   2 5-Amino-4-oxopentanoate → 2 H2O + H+ + Porphobilinogen  (cytosol)
   Genes: JCDJINHA_02470
   Rhea 24064, 24065; KEGG R00036; MetaNetX MNXR103095

15. Hydroxymethylbilane synthase, EC 2.5.1.61, 4.3.1.8
   H2O + 4 Porphobilinogen → Hydroxymethylbilane + 4 Ammonium  (cytosol)
   Genes: JCDJINHA_04650
   Rhea 13185, 13186; KEGG R00084; MetaNetX MNXR100658

16. Uroporphyrinogen-III synthase, EC 4.2.1.75
   Hydroxymethylbilane → H2O + Uroporphyrinogen III  (cytosol)
   Genes: JCDJINHA_04651
   Rhea 18965, 18966; KEGG R03165; MetaNetX MNXR105139

17. Uroporphyrinogen methyltransferase, EC 2.1.1.107
   2 S-Adenosyl-L-methionine + Uroporphyrinogen III → 2 S-Adenosyl-L-homocysteine + Dihydrosirohydrochlorin + H+  (cytosol)
   Genes: JCDJINHA_01721 or JCDJINHA_03569 or JCDJINHA_04652
   Rhea 32459, 32460; KEGG R03194; MetaNetX MNXR105137

18. Sirohydrochlorin dehydrogenase (NAD), EC 1.3.1.76
   Dihydrosirohydrochlorin + NAD+ → H+ + NADH + Sirohydrochlorin  (cytosol)
   Genes: JCDJINHA_01721 or JCDJINHA_03569
   Rhea 15613, 15614; KEGG R03947; MetaNetX MNXR104373

19. Sirohydrochlorin ferrochelatase, EC 4.99.1.4
   Fe2+ + Sirohydrochlorin → 3 H+ + Siroheme  (cytosol)
   Genes: JCDJINHA_01721 or JCDJINHA_03569
   Rhea 24360, 24361; KEGG R02864; MetaNetX MNXR104375

20. Uroporphyrinogen decarboxylase (uroporphyrinogen III), EC 4.1.1.37
   4 H+ + Uroporphyrinogen III → 4 CO2 + Coproporphyrinogen III  (cytosol)
   Genes: JCDJINHA_04775
   Rhea 19865, 19866; KEGG R03197; MetaNetX MNXR105140

21. Coproporphyrinogen oxidase (O2 required), EC 1.3.3.3
   Coproporphyrinogen III + 2 H+ + O2 → 2 CO2 + 2 H2O + Protoporphyrinogen IX  (cytosol)
   Genes: JCDJINHA_03837
   Rhea 18257, 18258; KEGG R03220; MetaNetX MNXR96880

22. Protoporphyrinogen oxidase (aerobic), EC 1.3.3.4
   1.5 O2 + Protoporphyrinogen IX → 3 H2O + Protoporphyrin  (cytosol)
   Genes: JCDJINHA_00038 or JCDJINHA_04611 or JCDJINHA_04653
   MetaNetX MNXR103128

23. Ferrochelatase, EC 4.99.1.1
   Fe2+ + Protoporphyrin → 2 H+ + Protoheme  (cytosol)
   Genes: JCDJINHA_01362 or JCDJINHA_02591 or JCDJINHA_03832
   Rhea 22584, 22585; KEGG R00310; MetaNetX MNXR99471

24. Heme O synthase, EC 2.5.1.-
   Farnesyl diphosphate + H2O + Protoheme → Heme O C49H56FeN4O5 + Diphosphate  (cytosol)
   Genes: JCDJINHA_02530
   Rhea 28070, 28071; KEGG R07411; MetaNetX MNXR100596

25. Protoporphyrinogen oxidase (anaerobic), EC 1.3.3.4
   3 Fumarate + Protoporphyrinogen IX → Protoporphyrin + 3 Succinate  (cytosol)
   Genes: JCDJINHA_04611
   MetaNetX MNXR103130

26. Oxygen Independent coproporphyrinogen-III oxidase, EC 1.3.98.3, 1.3.99.22
   2 S-Adenosyl-L-methionine + Coproporphyrinogen III → 2 CO2 + 2 5'-Deoxyadenosine + 2 L-Methionine + Protoporphyrinogen IX  (cytosol)
   Genes: JCDJINHA_01541 or JCDJINHA_04504
   Rhea 15425, 15426; KEGG R06895; MetaNetX MNXR96881

27. 5'-deoxyadenosine nuclosidase
   5'-Deoxyadenosine + H2O → 5'-deoxyribose + Adenine  (cytosol)
   Genes: JCDJINHA_03227
   Rhea 29859, 29860; MetaNetX MNXR95069

28. GSEALD
   L-Glutamate 1-semialdehyde + H2O + NADP+ → L-Glutamate + 2 H+ + NADPH  (cytosol)

29. O-Phospho-4-hydroxy-L-threonine:2-oxoglutarate aminotransferase, EC 2.6.1.52
   L-Glutamate + 2-Oxo-3-hydroxy-4-phosphobutanoate ⇌ 2-Oxoglutarate + O-Phospho-4-hydroxy-L-threonine  (cytosol)
   Genes: JCDJINHA_01218
   Rhea 16573, 16574; KEGG R05085; MetaNetX MNXR102169

30. 2-oxoglutarate decarboxylase, EC 4.1.1.71
   2-Oxoglutarate + H+ + Thiamine diphosphate → CO2 + Succinate semialdehyde-thiamin diphosphate anion  (cytosol)
   Genes: JCDJINHA_00693
   MetaNetX MNXR102244

31. 2-succinyl-6-hydroxy-2,4-cyclohexadiene 1-carboxylate synthase
   Isochorismate + Succinate semialdehyde-thiamin diphosphate anion → 2-Succinyl-6-hydroxy-2,4-cyclohexadiene-1-carboxylate + Pyruvate + Thiamine diphosphate  (cytosol)
   Genes: JCDJINHA_00693
   MetaNetX MNXR134497

32. O-succinylbenzoate-CoA synthase, EC 4.2.1.113
   2-Succinyl-6-hydroxy-2,4-cyclohexadiene-1-carboxylate → H2O + O-Succinylbenzoate  (cytosol)
   Genes: JCDJINHA_00690
   Rhea 10196, 10197; KEGG R04031; MetaNetX MNXR108605

33. O-succinylbenzoate-CoA ligase, EC 6.2.1.26
   ATP + CoA + O-Succinylbenzoate → AMP + Diphosphate + O-Succinylbenzoyl-CoA  (cytosol)
   Genes: JCDJINHA_00689
   Rhea 17009, 17010; KEGG R04030; MetaNetX MNXR104612

34. 1,4-dihydroxy-2-napthoyl-CoA synthase
   H+ + O-Succinylbenzoyl-CoA → 1,4-dihydroxy-2-napthoyl-CoA + H2O  (cytosol)
   Genes: JCDJINHA_00691
   MetaNetX MNXR97412

35. 1,4-dihydroxy-2-napthoyl-CoA thioesterase
   1,4-dihydroxy-2-napthoyl-CoA + H2O → CoA + 1,4-Dihydroxy-2-naphthoate + H+  (cytosol)
   Genes: JCDJINHA_00976 or JCDJINHA_02220 or JCDJINHA_03474
   MetaNetX MNXR97413

36. 1,4-dihydroxy-2-naphthoate octaprenyltransferase, EC 2.5.1.74
   1,4-Dihydroxy-2-naphthoate + H+ + All-trans-Octaprenyl diphosphate → 2-Demethylmenaquinol 8 + CO2 + Diphosphate  (cytosol)
   Genes: JCDJINHA_04442
   Rhea 30099, 30100; MetaNetX MNXR97408

37. S-adenosylmethione:2-demthylmenaquinole methyltransferase (menaquinone 8), EC 2.1.1.163
   2-Demethylmenaquinol 8 + S-Adenosyl-L-methionine → S-Adenosyl-L-homocysteine + H+ + Menaquinol 8  (cytosol)
   Genes: JCDJINHA_04627
   Rhea 30063, 30064; MetaNetX MNXR95819

38. Naphthoate synthase, EC 4.1.3.36
   O-Succinylbenzoyl-CoA → CoA + 1,4-Dihydroxy-2-naphthoate  (cytosol)
   Genes: JCDJINHA_00691
   Rhea 15525, 15526; KEGG R04150; MetaNetX MNXR102012

39. 1-deoxy-D-xylulose 5-phosphate synthase, EC 2.2.1.7
   Glyceraldehyde 3-phosphate + H+ + Pyruvate → CO2 + 1-deoxy-D-xylulose 5-phosphate  (cytosol)
   Genes: JCDJINHA_02521
   Rhea 12605, 12606; KEGG R05636; MetaNetX MNXR97831

40. 1-deoxy-D-xylulose reductoisomerase, EC 1.1.1.267
   1-deoxy-D-xylulose 5-phosphate + H+ + NADPH → 2-C-methyl-D-erythritol 4-phosphate + NADP+  (cytosol)
   Genes: JCDJINHA_03213
   Rhea 13717, 13718; KEGG R05688; MetaNetX MNXR97830

41. 2-C-methyl-D-erythritol 4-phosphate cytidylyltransferase, EC 2.7.7.60
   2-C-methyl-D-erythritol 4-phosphate + CTP + H+ → 4-(cytidine 5'-diphospho)-2-C-methyl-D-erythritol + Diphosphate  (cytosol)
   Genes: JCDJINHA_01727
   Rhea 13429, 13430; KEGG R05633; MetaNetX MNXR96807

42. 4-(cytidine 5'-diphospho)-2-C-methyl-D-erythritol kinase, EC 2.7.1.148
   4-(cytidine 5'-diphospho)-2-C-methyl-D-erythritol + ATP → 2-phospho-4-(cytidine 5'-diphospho)-2-C-methyl-D-erythritol + ADP + H+  (cytosol)
   Genes: JCDJINHA_00042
   Rhea 18437, 18438; KEGG R05634; MetaNetX MNXR96558

43. 2-C-methyl-D-erythritol 2,4-cyclodiphosphate synthase, EC 4.6.1.12
   2-phospho-4-(cytidine 5'-diphospho)-2-C-methyl-D-erythritol → 2-C-methyl-D-erythritol 2,4-cyclodiphosphate + CMP  (cytosol)
   Genes: JCDJINHA_01728
   Rhea 23864, 23865; KEGG R05637; MetaNetX MNXR101424

44. 2C-methyl-D-erythritol 2,4 cyclodiphosphate dehydratase
   2-C-methyl-D-erythritol 2,4-cyclodiphosphate + NADH → 1-hydroxy-2-methyl-2-(E)-butenyl 4-diphosphate + H2O + NAD+  (cytosol)
   Genes: JCDJINHA_03904
   MetaNetX MNXR101448

45. 1-hydroxy-2-methyl-2-(E)-butenyl 4-diphosphate reductase (dmpp), EC 1.17.1.2
   1-hydroxy-2-methyl-2-(E)-butenyl 4-diphosphate + H+ + NADH → Dimethylallyl diphosphate + H2O + NAD+  (cytosol)
   Genes: JCDJINHA_01221 or JCDJINHA_03350
   MetaNetX MNXR97524

46. Dimethylallyltranstransferase, EC 2.5.1.1
   Dimethylallyl diphosphate + Isopentenyl diphosphate → Geranyl diphosphate + Diphosphate  (cytosol)
   Genes: JCDJINHA_02522
   Rhea 22408, 22409; KEGG R01658; MetaNetX MNXR97512

47. Geranyltranstransferase, EC 2.5.1.10
   Geranyl diphosphate + Isopentenyl diphosphate → Farnesyl diphosphate + Diphosphate  (cytosol)
   Genes: JCDJINHA_02522
   Rhea 19361, 19362; KEGG R02003; MetaNetX MNXR99634

48. Octaprenyl pyrophosphate synthase, EC 2.5.1.90
   Farnesyl diphosphate + 5 Isopentenyl diphosphate → All-trans-Octaprenyl diphosphate + 5 Diphosphate  (cytosol)
   Genes: JCDJINHA_04062
   Rhea 27798, 27799; KEGG R09248; MetaNetX MNXR102153

49. Hydroxybenzoate octaprenyltransferase, EC 2.5.1.39
   4-Hydroxybenzoate + All-trans-Octaprenyl diphosphate → 3-Octaprenyl-4-hydroxybenzoate + Diphosphate  (cytosol)
   Genes: JCDJINHA_04386
   Rhea 27782, 27783; KEGG R05615; MetaNetX MNXR100566

50. Octaprenyl-hydroxybenzoate decarboxylase, EC 4.1.1.98
   3-Octaprenyl-4-hydroxybenzoate + H+ → 2-Octaprenylphenol + CO2  (cytosol)
   Genes: JCDJINHA_00740 or JCDJINHA_01739 or JCDJINHA_04618 or (JCDJINHA_00740 and JCDJINHA_04618)
   Rhea 27778, 27779; KEGG R04986; MetaNetX MNXR102201

51. 2-Octaprenylphenol hydroxylase
   2-Octaprenylphenol + 0.5 O2 → 2-Octaprenyl-6-hydroxyphenol  (cytosol)
   Genes: JCDJINHA_04624
   MetaNetX MNXR102203

52. 2-Octaprenylphenol hydroxylase (NADPH)
   2-Octaprenylphenol + H+ + NADPH + O2 → 2-Octaprenyl-6-hydroxyphenol + H2O + NADP+  (cytosol)
   Genes: JCDJINHA_01590

53. Undecaprenyl diphosphate synthase, EC 2.5.1.31
   Farnesyl diphosphate + 8 Isopentenyl diphosphate + H+ → 8 Diphosphate + Undecaprenyl diphosphate  (cytosol)
   Genes: JCDJINHA_03212
   MetaNetX MNXR105043

54. Isopentenyl-diphosphate D-isomerase, EC 5.3.3.2
   Isopentenyl diphosphate ⇌ Dimethylallyl diphosphate  (cytosol)
   Genes: JCDJINHA_00728 or JCDJINHA_01607
   Rhea 23284, 23285; KEGG R01123; MetaNetX MNXR100796

55. 1-hydroxy-2-methyl-2-(E)-butenyl 4-diphosphate reductase (ipdp), EC 1.17.1.2
   1-hydroxy-2-methyl-2-(E)-butenyl 4-diphosphate + H+ + NADH → H2O + Isopentenyl diphosphate + NAD+  (cytosol)
   Genes: JCDJINHA_01221 or JCDJINHA_03350
   MetaNetX MNXR100874

56. Pyridoxine 5'-phosphate synthase
   1-deoxy-D-xylulose 5-phosphate + NAD+ + O-Phospho-4-hydroxy-L-threonine → CO2 + 2 H2O + H+ + NADH + Pyridoxine 5'-phosphate + Phosphate  (cytosol)
   Genes: JCDJINHA_03948 or (JCDJINHA_03330 and JCDJINHA_03948)
   MetaNetX MNXR102439

57. Pyridoxine 5'-phosphate oxidase, EC 1.4.3.5
   O2 + Pyridoxine 5'-phosphate → Hydrogen peroxide + Pyridoxal 5'-phosphate  (cytosol)
   Genes: JCDJINHA_02295
   Rhea 15149, 15150; KEGG R00278; MetaNetX MNXR102438

58. D-alanine transaminase
   D-Alanine + Pyridoxal 5'-phosphate → Pyridoxamine 5'-phosphate + Pyruvate  (cytosol)
   Genes: JCDJINHA_01181 or JCDJINHA_03932 or (JCDJINHA_01181 and JCDJINHA_03932)
   Rhea 28562, 28563; KEGG R01147; MetaNetX MNXR95697

59. Pyridoxamine 5'-phosphate oxidase, EC 1.4.3.5
   H2O + O2 + Pyridoxamine 5'-phosphate → Hydrogen peroxide + Ammonium + Pyridoxal 5'-phosphate  (cytosol)
   Genes: JCDJINHA_02295
   Rhea 15817, 15818; KEGG R00277; MetaNetX MNXR103355

60. Alanine transaminase
   L-Alanine + Pyridoxal 5'-phosphate → Pyridoxamine 5'-phosphate + Pyruvate  (cytosol)
   Genes: JCDJINHA_01181 or JCDJINHA_03932 or (JCDJINHA_01181 and JCDJINHA_03932)
   Rhea 30023, 30024; MetaNetX MNXR95699

61. Pyridoxal 5-phosphate phosphatase, EC 3.1.3.74
   H2O + Pyridoxal 5'-phosphate → Phosphate + Pyridoxal  (cytosol)
   Genes: JCDJINHA_00932 or JCDJINHA_01040 or JCDJINHA_02549 or JCDJINHA_04634
   Rhea 20533, 20534; KEGG R00173; MetaNetX MNXR103368

62. Pyridoxal kinase, EC 2.7.1.35
   ATP + Pyridoxal → ADP + H+ + Pyridoxal 5'-phosphate  (cytosol)
   Genes: JCDJINHA_02297 or JCDJINHA_03826
   Rhea 10224, 10225; KEGG R00174; MetaNetX MNXR103361

63. Pyridoxine 5-phosphate phosphatase, EC 3.1.3.74
   H2O + Pyridoxine 5'-phosphate → Phosphate + Pyridoxine  (cytosol)
   Genes: JCDJINHA_01040
   Rhea 25112, 25113; KEGG R01911; MetaNetX MNXR102440

64. Pyridoxine kinase, EC 2.7.1.35
   ATP + Pyridoxine → ADP + H+ + Pyridoxine 5'-phosphate  (cytosol)
   Genes: JCDJINHA_03826
   Rhea 25108, 25109; KEGG R01909; MetaNetX MNXR103362

65. Thiazole phosphate synthesis
   ATP + L-Cysteine + 1-deoxy-D-xylulose 5-phosphate + L-Tyrosine → 4-Hydroxy-benzyl alcohol + 4-Methyl-5-(2-phosphoethyl)-thiazole + L-Alanine + AMP + CO2 + H2O + H+ + Diphosphate  (cytosol)
   Genes: JCDJINHA_01683 or JCDJINHA_02519 or JCDJINHA_02526 or (JCDJINHA_02525 and JCDJINHA_03922 and JCDJINHA_04766 and JCDJINHA_04767 and JCDJINHA_04769) or (JCDJINHA_02525 and JCDJINHA_03922 and JCDJINHA_04766 and JCDJINHA_04767 and JCDJINHA_04768 and JCDJINHA_04769)
   MetaNetX MNXR104858

66. Thiamine-phosphate diphosphorylase, EC 2.5.1.3
   2-Methyl-4-amino-5-hydroxymethylpyrimidine diphosphate + 4-Methyl-5-(2-phosphoethyl)-thiazole + H+ → Diphosphate + Thiamin monophosphate  (cytosol)
   Genes: JCDJINHA_04770
   Rhea 22328, 22329; KEGG R03223; MetaNetX MNXR104908

67. Thiamine-phosphate kinase, EC 2.7.4.16
   ATP + Thiamin monophosphate → ADP + Thiamine diphosphate  (cytosol)
   Genes: JCDJINHA_02519 or JCDJINHA_02525
   Rhea 15913, 15914; KEGG R00617; MetaNetX MNXR104907

68. Thiamin pyrophosphatase, EC 3.6.1.-, 3.6.1.15
   H2O + Thiamine diphosphate → H+ + Phosphate + Thiamin monophosphate  (cytosol)
   Genes: JCDJINHA_04228
   Rhea 27998, 27999; KEGG R00615; MetaNetX MNXR104756

69. 8-amino-7-oxononanoate synthase, EC 2.3.1.47
   L-Alanine + H+ + Pimeloyl-CoA ⇌ 8-Amino-7-oxononanoate + CO2 + CoA  (cytosol)
   Genes: JCDJINHA_01052
   Rhea 20712, 20713; KEGG R03210; MetaNetX MNXR95854

70. Adenosylmethionine-8-amino-7-oxononanoate transaminase, EC 2.6.1.62
   8-Amino-7-oxononanoate + S-Adenosyl-L-methionine ⇌ S-Adenosyl-4-methylthio-2-oxobutanoate + 7,8-Diaminononanoate  (cytosol)
   Genes: JCDJINHA_01050
   Rhea 16861, 16862; KEGG R03231; MetaNetX MNXR95806

71. Dethiobiotin synthase, EC 6.3.3.3
   ATP + CO2 + 7,8-Diaminononanoate → ADP + Dethiobiotin + 3 H+ + Phosphate  (cytosol)
   Genes: JCDJINHA_01054 or JCDJINHA_02360
   Rhea 15805, 15806; KEGG R03182; MetaNetX MNXR97180

72. Biotin synthase, EC 2.8.1.6
   S-Adenosyl-L-methionine + Dethiobiotin + Sulfur → Biotin + 5'-Deoxyadenosine + H+ + L-Methionine  (cytosol)
   Genes: JCDJINHA_01051
   MetaNetX MNXR138149

73. 2-succinyl-5-enolpyruvyl-6-hydroxy-3-cyclohexene-1-carboxylate synthase, EC 2.2.1.9
   2-Oxoglutarate + H+ + Isochorismate → 2-succinyl-5-enolpyruvyl-6-hydroxy-3-cyclohexene-1-carboxylate + CO2  (cytosol)
   Genes: JCDJINHA_00693
   Rhea 25593, 25594; KEGG R08165; MetaNetX MNXR104329

74. 2-succinyl-6-hydroxy-2,4-cyclohexadiene 1-carboxylate synthase, EC 4.2.99.20
   2-succinyl-5-enolpyruvyl-6-hydroxy-3-cyclohexene-1-carboxylate → 2-Succinyl-6-hydroxy-2,4-cyclohexadiene-1-carboxylate + Pyruvate  (cytosol)
   Genes: JCDJINHA_00692
   Rhea 25597, 25598; KEGG R08166; MetaNetX MNXR111742

75. 4-Hydroxy-L-threonine synthase, EC 4.2.3.1
   H2O + O-Phospho-4-hydroxy-L-threonine → 4-Hydroxy-L-threonine + Phosphate  (cytosol)
   Genes: JCDJINHA_03368
   Rhea 30659, 30660; KEGG R05086; MetaNetX MNXR95024

76. 4-Hydroxy-L-threonine kinase, EC 2.7.1
   4-Hydroxy-L-threonine + ATP → ADP + H+ + O-Phospho-4-hydroxy-L-threonine  (cytosol)
   Genes: JCDJINHA_03369
   Rhea 28787, 28788; MetaNetX MNXR95023

77. 4-amino-4-deoxychorismate synthase, EC 2.6.1.85
   Chorismate + L-Glutamine → 4-amino-4-deoxychorismate + L-Glutamate  (cytosol)
   Genes: JCDJINHA_00120 and JCDJINHA_03577
   Rhea 11672, 11673; KEGG R01716; MetaNetX MNXR95440

78. 4-aminobenzoate synthase, EC 4.1.3.38
   4-amino-4-deoxychorismate → 4-Aminobenzoate + H+ + Pyruvate  (cytosol)
   Genes: JCDJINHA_04189 or JCDJINHA_04387
   Rhea 16201, 16202; KEGG R05553; MetaNetX MNXR95436

79. Adenosyl cobinamide kinase, EC 2.7.1.156
   Adenosyl cobinamide + ATP → Adenosyl cobinamide phosphate + ADP + H+  (cytosol)
   Genes: JCDJINHA_04200
   KEGG R05221; MetaNetX MNXR95465

80. S-adenosylmethione:2-demethylmenaquinone methyltransferase
   2-Demethylmenaquinone 8 + S-Adenosyl-L-methionine → S-Adenosyl-L-homocysteine + H+ + Menaquinone 8  (cytosol)
   Genes: JCDJINHA_02406 or JCDJINHA_04627
   MetaNetX MNXR95823

81. L-aspartate oxidase
   L-Aspartate + Menaquinone 8 → H+ + Iminoaspartate + Menaquinol 8  (cytosol)
   Genes: JCDJINHA_03959
   Rhea 29191, 29192; MetaNetX MNXR96092

82. Quinolinate synthase, EC 2.5.1.72
   Dihydroxyacetone phosphate + Iminoaspartate → 2 H2O + Phosphate + Quinolinate  (cytosol)
   Genes: JCDJINHA_00989
   Rhea 25888, 25889; KEGG R04292; MetaNetX MNXR103400

83. Nicotinate-nucleotide diphosphorylase (carboxylating), EC 2.4.2.19
   2 H+ + 5-Phospho-alpha-D-ribose 1-diphosphate + Quinolinate → CO2 + Nicotinate D-ribonucleotide + Diphosphate  (cytosol)
   Genes: JCDJINHA_03273
   Rhea 12733, 12734; KEGG R03348; MetaNetX MNXR101980

84. 4-amino-2-methyl-5-phosphomethylpyrimidine synthetase
   5-amino-1-(5-phospho-D-ribosyl)imidazole + H2O + NAD+ → 4-Amino-2-methyl-5-phosphomethylpyrimidine + 2 Formate + 3 H+ + NADH  (cytosol)
   Genes: JCDJINHA_04771
   MetaNetX MNXR142626

85. Phosphomethylpyrimidine kinase, EC 2.7.4.7
   4-Amino-2-methyl-5-phosphomethylpyrimidine + ATP → 2-Methyl-4-amino-5-hydroxymethylpyrimidine diphosphate + ADP  (cytosol)
   Genes: JCDJINHA_00573
   MetaNetX MNXR143305

86. 2-Methyl-4-amino-5-hydroxymethylpyrimidine diphosphatase
   2-Methyl-4-amino-5-hydroxymethylpyrimidine diphosphate + H2O → 4-Amino-2-methyl-5-phosphomethylpyrimidine + H+ + Phosphate  (cytosol)
   Genes: JCDJINHA_02549 or JCDJINHA_04228
   MetaNetX MNXR142616

87. Aspartate 1-decarboxylase, EC 4.1.1.11, 4.1.1.15
   L-Aspartate + H+ → Beta-Alanine + CO2  (cytosol)
   Genes: JCDJINHA_03247
   Rhea 19497, 19498; KEGG R00489; MetaNetX MNXR96077

88. Pantothenate synthase, EC 6.3.2.1
   Beta-Alanine + ATP + (R)-Pantoate → AMP + H+ + (R)-Pantothenate + Diphosphate  (cytosol)
   Genes: JCDJINHA_03246
   Rhea 10912, 10913; KEGG R02473; MetaNetX MNXR102345

89. Pantothenate kinase, EC 2.7.1.33
   ATP + (R)-Pantothenate → D-4'-Phosphopantothenate + ADP + H+  (cytosol)
   Genes: JCDJINHA_03181
   Rhea 16373, 16374; KEGG R03018; MetaNetX MNXR103050

90. Phosphopantothenate-cysteine ligase, EC 6.3.2.5
   D-4'-Phosphopantothenate + CTP + L-Cysteine → N-((R)-4-Phosphopantothenoyl)-L-cysteine + CMP + H+ + Diphosphate  (cytosol)
   Genes: JCDJINHA_03081
   Rhea 19397, 19398; KEGG R04231; MetaNetX MNXR103119

91. Phosphopantothenoylcysteine decarboxylase, EC 4.1.1.36
   N-((R)-4-Phosphopantothenoyl)-L-cysteine + H+ → CO2 + Pantetheine 4'-phosphate  (cytosol)
   Genes: JCDJINHA_03081
   Rhea 16793, 16794; KEGG R03269; MetaNetX MNXR103098

92. Pantetheine-phosphate adenylyltransferase, EC 2.7.7.3
   ATP + H+ + Pantetheine 4'-phosphate → Dephospho-CoA + Diphosphate  (cytosol)
   Genes: JCDJINHA_01527 or JCDJINHA_03086
   Rhea 19801, 19802; KEGG R03035; MetaNetX MNXR95892

93. Dephospho-CoA kinase, EC 2.7.1.24
   ATP + Dephospho-CoA → ADP + CoA + H+  (cytosol)
   Genes: JCDJINHA_03278
   Rhea 18245, 18246; KEGG R00130; MetaNetX MNXR97762

94. L-aspartate oxidase
   L-Aspartate + Ubiquinone-8 → H+ + Iminoaspartate + Ubiquinol-8  (cytosol)
   Genes: JCDJINHA_03959
   Rhea 28683, 28684; MetaNetX MNXR96091

95. L-aspartate oxidase, EC 1.5.99
   L-Aspartate + Fumarate → H+ + Iminoaspartate + Succinate  (cytosol)
   Genes: JCDJINHA_03959
   Rhea 30043, 30044; MetaNetX MNXR96093

96. L-aspartate oxidase, EC 1.4.3.16
   L-Aspartate + O2 → Hydrogen peroxide + H+ + Iminoaspartate  (cytosol)
   Genes: JCDJINHA_03959
   Rhea 25876, 25877; KEGG R00481; MetaNetX MNXR96094

97. 6-carboxyhexanoate-CoA ligase, EC 6.2.1.14
   ATP + CoA + Pimelate → AMP + Pimeloyl-CoA + Diphosphate  (cytosol)
   Rhea 14781, 14782; KEGG R03209; MetaNetX MNXR96667

98. Chorismate pyruvate lyase, EC 4.1.3.40
   Chorismate → 4-Hydroxybenzoate + Pyruvate  (cytosol)
   Genes: JCDJINHA_04189 or JCDJINHA_04387
   Rhea 16505, 16506; KEGG R01302; MetaNetX MNXR96711

99. Cob I yrinate a c diamide adenosyltransferase 1
   ATP + Cob-I-yrinate-a-c-diamide + H+ ⇌ Adenosyl-cobyrinate-a-c-diamide + Inorganic triphosphate  (cytosol)
   Genes: JCDJINHA_03726
   MetaNetX MNXR96816

100. Cob I yrinate a c diamide adenosyltransferase 2
   ATP + Cob-I-yrinate-a-c-diamide + H2O → Adenosyl-cobyrinate-a-c-diamide + Phosphate + Diphosphate  (cytosol)
   MetaNetX MNXR96817

101. 3,4-Dihydroxy-2-butanone-4-phosphate synthase, EC 4.1.99.12
   D-Ribulose 5-phosphate → 3,4-dihydroxy-2-butanone 4-phosphate + Formate  (cytosol)
   Genes: JCDJINHA_01467
   KEGG R07281; MetaNetX MNXR97178

102. Riboflavin synthase, EC 2.5.1.78, 2.5.1.9
   4-(1-D-Ribitylamino)-5-aminouracil + 3,4-dihydroxy-2-butanone 4-phosphate → 6,7-Dimethyl-8-(1-D-ribityl)lumazine + 2 H2O + Phosphate  (cytosol)
   Genes: JCDJINHA_02268 or JCDJINHA_02517
   KEGG R04457; MetaNetX MNXR97501

103. Riboflavin synthase, EC 2.5.1.9
   2 6,7-Dimethyl-8-(1-D-ribityl)lumazine → 4-(1-D-Ribitylamino)-5-aminouracil + Riboflavin C17H20N4O6  (cytosol)
   Genes: JCDJINHA_02268 or JCDJINHA_02517
   Rhea 20772, 20773; KEGG R00066; MetaNetX MNXR103430

104. Flavin reductase, EC 1.5.1.30, 1.5.1.41
   H+ + NADPH + Riboflavin C17H20N4O6 → NADP+ + Reduced riboflavin  (cytosol)
   Genes: JCDJINHA_04617 or (JCDJINHA_01717 and JCDJINHA_01718)
   Rhea 19377, 19378; KEGG R05707; MetaNetX MNXR99601

105. Flavin reductase (NAD), EC 1.5.1.36, 1.5.1.41
   H+ + NADH + Riboflavin C17H20N4O6 → NAD+ + Reduced riboflavin  (cytosol)
   Genes: JCDJINHA_04617
   Rhea 31455, 31456; KEGG R09750; MetaNetX MNXR99602

106. Riboflavin kinase, EC 2.7.1.26
   ATP + Riboflavin C17H20N4O6 → ADP + FMN C17H19N4O9P + H+  (cytosol)
   Genes: JCDJINHA_03354
   Rhea 14357, 14358; KEGG R00549; MetaNetX MNXR103429

107. FMN adenylyltransferase, EC 2.7.7.2
   ATP + FMN C17H19N4O9P + H+ → FAD + Diphosphate  (cytosol)
   Genes: JCDJINHA_03354
   Rhea 17237, 17238; KEGG R00161; MetaNetX MNXR95501

108. FMN reductase, EC 1.5.1.-, 1.5.1.36, 1.5.1.39, 1.5.1.41, 1.5.1.42
   FMN C17H19N4O9P + H+ + NADH → Reduced FMN + NAD+  (cytosol)
   Genes: JCDJINHA_01247 or JCDJINHA_04617
   Rhea 21620, 21621; KEGG R05705; MetaNetX MNXR99607

109. FMN reductase, EC 1.5.1.-, 1.5.1.38, 1.5.1.39
   FMN C17H19N4O9P + H+ + NADPH → Reduced FMN + NADP+  (cytosol)
   Genes: JCDJINHA_01247 or JCDJINHA_04617 or (JCDJINHA_01717 and JCDJINHA_01718)
   Rhea 21624, 21625; KEGG R05706; MetaNetX MNXR99597

110. 2,3-dihydroxybenzoylserine hydrolase
   2,3-dihydroxybenzoylserine + H2O → 2,3-Dihydroxybenzoate + L-Serine  (cytosol)
   MetaNetX MNXR97370

111. 2,3-dihydro-2,3-dihydroxybenzoate dehydrogenase, EC 1.3.1.28
   2,3-Dihydro-2,3-dihydroxybenzoate + NAD+ ⇌ 2,3-Dihydroxybenzoate + H+ + NADH  (cytosol)
   Genes: JCDJINHA_00606 or JCDJINHA_00858
   Rhea 23824, 23825; KEGG R01505; MetaNetX MNXR97368

112. 2,3-dihydroxybenzoate adenylate synthase, EC 2.7.7.58
   2,3-Dihydroxybenzoate + ATP + H+ → (2,3-Dihydroxybenzoyl)adenylate + Diphosphate  (cytosol)
   Genes: JCDJINHA_00856
   Rhea 20229, 20230; KEGG R01504; MetaNetX MNXR97369

113. Enterochelin synthase
   3 (2,3-Dihydroxybenzoyl)adenylate + 3 L-seryl-AMP → 6 AMP + Enterochelin + 10 H+  (cytosol)
   Genes: JCDJINHA_00845
   Rhea 28566, 28567; MetaNetX MNXR97933

114. (L-seryl)adenylate synthase
   ATP + H+ + L-Serine ⇌ Diphosphate + L-seryl-AMP  (cytosol)
   Genes: JCDJINHA_00849
   Rhea 28570, 28571; MetaNetX MNXR104332

115. Dihydromonapterin reductase
   Dihydromonapterin + H+ + NADPH → NADP+ + Tetrahydromonapterin  (cytosol)
   Genes: JCDJINHA_02323
   MetaNetX MNXR97405

116. 1-Deoxy-D-xylulose kinase, EC 2.7.1
   ATP + 1-deoxy-D-xylulose → ADP + 1-deoxy-D-xylulose 5-phosphate + H+  (cytosol)
   Genes: JCDJINHA_03151
   Rhea 27990, 27991; MetaNetX MNXR97832

117. Erythrose 4-phosphate dehydrogenase, EC 1.2.1.72
   D-Erythrose 4-phosphate + H2O + NAD+ ⇌ 4-Phospho-D-erythronate + 2 H+ + NADH  (cytosol)
   Genes: JCDJINHA_00090 or JCDJINHA_01575 or JCDJINHA_02135
   Rhea 12056, 12057; KEGG R01825; MetaNetX MNXR97842

118. Erythronate 4-phosphate (4per) dehydrogenase, EC 1.1.1.290
   4-Phospho-D-erythronate + NAD+ ⇌ H+ + NADH + 2-Oxo-3-hydroxy-4-phosphobutanoate  (cytosol)
   Genes: JCDJINHA_00749
   Rhea 18829, 18830; KEGG R04210; MetaNetX MNXR102495

119. FAD reductase, EC 1.5.1.36, 1.5.1.37, 1.5.1.45
   FAD + H+ + NADH → FADH2 + NAD+  (cytosol)
   Genes: JCDJINHA_04617
   Rhea 30147, 30148; KEGG R09748; MetaNetX MNXR99215

120. FAD reductase, EC 1.5.1.30, 1.5.1.45
   FAD + H+ + NADPH → FADH2 + NADP+  (cytosol)
   Genes: JCDJINHA_01717 and JCDJINHA_01718
   Rhea 30151, 30152; KEGG R09520; MetaNetX MNXR99216

121. GDP diphosphokinase, EC 2.7.6.5
   ATP + GDP → AMP + H+ + Guanosine 3',5'-bis(diphosphate)  (cytosol)
   Genes: JCDJINHA_01707 or JCDJINHA_03071
   Rhea 28098, 28099; MetaNetX MNXR100088

122. Guanosine-3',5'-bis(diphosphate) 3'-diphosphatase, EC 3.1.7.2
   H2O + Guanosine 3',5'-bis(diphosphate) → GDP + Diphosphate  (cytosol)
   Genes: JCDJINHA_03071
   Rhea 14253, 14254; KEGG R00336; MetaNetX MNXR103109

123. Glutathione hydralase (periplasmic), EC 3.4.19.13
   Reduced glutathione + H2O → Cys Gly + L-Glutamate  (periplasm)
   Genes: JCDJINHA_03516
   Rhea 28807, 28808; KEGG R00494; MetaNetX MNXR100136

124. GTP cyclohydrolase I, EC 3.5.4.16
   GTP + H2O → 2-Amino-4-hydroxy-6-(erythro-1,2,3-trihydroxypropyl)dihydropteridine triphosphate + Formate + H+  (cytosol)
   Genes: JCDJINHA_00619
   Rhea 17473, 17474; KEGG R00424; MetaNetX MNXR100453

125. Dihydroneopterin triphosphate pyrophosphatase, EC 3.6.1.67
   2-Amino-4-hydroxy-6-(erythro-1,2,3-trihydroxypropyl)dihydropteridine triphosphate + H2O → Dihydroneopterin monophosphate + H+ + Diphosphate  (cytosol)
   Genes: JCDJINHA_00179 or JCDJINHA_01663 or JCDJINHA_03281 or JCDJINHA_04638
   Rhea 25302, 25303; KEGG R04638; MetaNetX MNXR97680

126. Dihydroneopterin monophosphate dephosphorylase, EC 3.6.1.-
   Dihydroneopterin monophosphate + H2O → Dihydroneopterin + Phosphate  (cytosol)
   Genes: JCDJINHA_01663 or JCDJINHA_04638
   Rhea 25306, 25307; KEGG R04621; MetaNetX MNXR126238

127. Dihydroneopterin aldolase reversible, EC 4.1.2.25
   Dihydroneopterin ⇌ 6-hydroxymethyl dihydropterin + Glycolaldehyde  (cytosol)
   Genes: JCDJINHA_01458
   Rhea 10540, 10541; KEGG R03504; MetaNetX MNXR125603

128. 6-hydroxymethyl-dihydropterin pyrophosphokinase, EC 2.7.6.3
   6-hydroxymethyl dihydropterin + ATP → 6-hydroxymethyl-dihydropterin pyrophosphate + AMP + H+  (cytosol)
   Genes: JCDJINHA_03244
   Rhea 11412, 11413; KEGG R03503; MetaNetX MNXR100694

129. GTP cyclohydrolase II (25drapp), EC 3.5.4.25
   GTP + 3 H2O → 2,5-Diamino-6-(ribosylamino)-4-(3H)-pyrimidinone 5'-phosphate + Formate + 2 H+ + Diphosphate  (cytosol)
   Genes: JCDJINHA_03717
   Rhea 23704, 23705; KEGG R00425; MetaNetX MNXR100455

130. Diaminohydroxyphosphoribosylaminopryrimidine deaminase (25drapp), EC 3.5.4.26
   2,5-Diamino-6-(ribosylamino)-4-(3H)-pyrimidinone 5'-phosphate + H2O + H+ → 5-Amino-6-(5'-phosphoribosylamino)uracil + Ammonium  (cytosol)
   Genes: JCDJINHA_02516
   Rhea 21868, 21869; KEGG R03459; MetaNetX MNXR97435

131. 5-amino-6-(5-phosphoribosylamino)uracil reductase, EC 1.1.1.193
   5-Amino-6-(5'-phosphoribosylamino)uracil + H+ + NADPH → 5-Amino-6-(5'-phosphoribitylamino)uracil + NADP+  (cytosol)
   Genes: JCDJINHA_02516
   Rhea 17845, 17846; KEGG R03458; MetaNetX MNXR95898

132. Pyrimidine phosphatase, EC 3.1.3.-, 3.1.3.104
   5-Amino-6-(5'-phosphoribitylamino)uracil + H2O → 4-(1-D-Ribitylamino)-5-aminouracil + Phosphate  (cytosol)
   Genes: JCDJINHA_00761 or JCDJINHA_01131 or JCDJINHA_04410 or JCDJINHA_04644
   Rhea 25197, 25198; KEGG R07280; MetaNetX MNXR96145

133. GTP diphosphokinase, EC 2.7.6.5
   ATP + GTP → AMP + Guanosine 3'-diphosphate 5'-triphosphate + H+  (cytosol)
   Genes: JCDJINHA_01707
   Rhea 22088, 22089; KEGG R00429; MetaNetX MNXR100457

134. Guanosine 3'-diphosphate 5'-triphosphate 3'-diphosphatase, EC 3.1.7.2
   Guanosine 3'-diphosphate 5'-triphosphate + H2O → GTP + Diphosphate  (cytosol)
   Genes: JCDJINHA_03071
   Rhea 33055, 33056; MetaNetX MNXR100094

135. Guanosine-5'-triphosphate,3'-diphosphate diphosphatase, EC 3.6.1.11, 3.6.1.40
   Guanosine 3'-diphosphate 5'-triphosphate + H2O → H+ + Phosphate + Guanosine 3',5'-bis(diphosphate)  (cytosol)
   Genes: JCDJINHA_04675
   Rhea 13073, 13074; KEGG R03409; MetaNetX MNXR100099

136. Hydroxyethylthiazole kinase, EC 2.7.1.50
   4-Methyl-5-(2-hydroxyethyl)-thiazole + ATP → 4-Methyl-5-(2-phosphoethyl)-thiazole + ADP + H+  (cytosol)
   Genes: JCDJINHA_00219 or JCDJINHA_00574
   Rhea 24212, 24213; KEGG R04448; MetaNetX MNXR100611

137. Hydroxymethylpyrimidine kinase (ATP), EC 2.7.1.49
   4-Amino-5-hydroxymethyl-2-methylpyrimidine + ATP → 4-Amino-2-methyl-5-phosphomethylpyrimidine + ADP + H+  (cytosol)
   Genes: JCDJINHA_00573 or JCDJINHA_03821 or JCDJINHA_03826
   MetaNetX MNXR143164

138. Isochorismate synthase, EC 5.4.4.2
   Chorismate ⇌ Isochorismate  (cytosol)
   Rhea 18985, 18986; KEGG R01717; MetaNetX MNXR100784

139. Isochorismatase, EC 3.3.2.1
   H2O + Isochorismate → 2,3-Dihydro-2,3-dihydroxybenzoate + Pyruvate  (cytosol)
   Genes: JCDJINHA_00181 or JCDJINHA_00857 or JCDJINHA_02474
   Rhea 11112, 11113; KEGG R03037; MetaNetX MNXR100785

140. Lipoate-ATP adenylate transferase, EC 2.7.7.63, 6.3.1.20
   ATP + Lipoate + H+ → Lipoyl-AMP + Diphosphate  (cytosol)
   Genes: JCDJINHA_03390
   Rhea 12913, 12914; KEGG R07770; MetaNetX MNXR101081

141. Lipoyl-adenylate protein ligase
   Lipoyl-AMP → AMP + Lipoate (protein bound)  (cytosol)
   Genes: JCDJINHA_03390
   MetaNetX MNXR101080

142. L threonine kinase, EC 2.7.1.177
   ATP + L-Threonine → ADP + H+ + L-Threonine O-3-phosphate  (cytosol)
   Genes: JCDJINHA_00061
   Rhea 33707, 33708; KEGG R06531; MetaNetX MNXR101251

143. 3-methyl-2-oxobutanoate hydroxymethyltransferase, EC 2.1.2.11
   3-Methyl-2-oxobutanoate + H2O + 5,10-Methylenetetrahydrofolate → 2-Dehydropantoate + 5,6,7,8-Tetrahydrofolate  (cytosol)
   Genes: JCDJINHA_03245
   Rhea 11824, 11825; KEGG R01226; MetaNetX MNXR101702

144. 2-dehydropantoate 2-reductase, EC 1.1.1.169
   2-Dehydropantoate + H+ + NADPH → NADP+ + (R)-Pantoate  (cytosol)
   Genes: JCDJINHA_02527 or JCDJINHA_02677 or JCDJINHA_04678
   Rhea 16233, 16234; KEGG R02472; MetaNetX MNXR97779

145. NAD diphosphatase, EC 3.6.1.22, 3.6.1.9
   H2O + NAD+ → AMP + 2 H+ + NMN  (cytosol)
   Genes: JCDJINHA_03819 or JCDJINHA_04774
   Rhea 11800, 11801; KEGG R00103; MetaNetX MNXR101861

146. Nicotinamide-nucleotide adenylyltransferase, EC 2.7.7.1, 2.7.7.18
   ATP + H+ + NMN → NAD+ + Diphosphate  (cytosol)
   Genes: JCDJINHA_00907 or JCDJINHA_03386
   Rhea 21360, 21361; KEGG R00137; MetaNetX MNXR95841

147. Nicotinamide-nucleotide amidase, EC 3.5.1.42
   H2O + NMN → Ammonium + Nicotinate D-ribonucleotide  (cytosol)
   Genes: JCDJINHA_01779
   Rhea 12400, 12401; KEGG R02322; MetaNetX MNXR101969

148. NAD kinase, EC 2.7.1.23
   ATP + NAD+ → ADP + H+ + NADP+  (cytosol)
   Genes: JCDJINHA_04716
   Rhea 18629, 18630; KEGG R00104; MetaNetX MNXR101882

149. NAD synthase (nh3), EC 6.3.1.5, 6.3.5.1
   ATP + Deamino-NAD+ + Ammonium → AMP + H+ + NAD+ + Diphosphate  (cytosol)
   Genes: JCDJINHA_02165 or JCDJINHA_04227
   Rhea 21188, 21189; KEGG R00189; MetaNetX MNXR101897

150. Nmn hydrolysis, EC 3.1.3.-, 3.1.3.5
   H2O + NMN → Phosphate + N Ribosylnicotinamide  (extracellular space)
   Genes: JCDJINHA_01716
   Rhea 30815, 30816; KEGG R02323; MetaNetX MNXR101970

151. Nicotinamidase, EC 3.5.1.19
   H2O + Nicotinamide → Nicotinate + Ammonium  (cytosol)
   Genes: JCDJINHA_02139 or JCDJINHA_03152 or JCDJINHA_04102
   Rhea 14545, 14546; KEGG R01268; MetaNetX MNXR101977

152. Nicotinic acid mononucleotide pyrophosphorylase, EC 6.3.4.21
   ATP + H2O + Nicotinate + 5-Phospho-alpha-D-ribose 1-diphosphate → ADP + Nicotinate D-ribonucleotide + Phosphate + Diphosphate  (cytosol)
   Genes: JCDJINHA_01241
   Rhea 36163, 36164; KEGG R01724; MetaNetX MNXR101909

153. Pyridoxamine kinase, EC 2.7.1.35
   ATP + Pyridoxamine → ADP + H+ + Pyridoxamine 5'-phosphate  (cytosol)
   Genes: JCDJINHA_03826
   Rhea 25104, 25105; KEGG R02493; MetaNetX MNXR103357

154. Ribosylnicotinamide kinase, EC 2.7.1.22
   ATP + N Ribosylnicotinamide → ADP + H+ + NMN  (cytosol)
   Genes: JCDJINHA_03386
   Rhea 14017, 14018; KEGG R02324; MetaNetX MNXR104069

155. Thiamine kinase, EC 2.7.1.89
   ATP + Thiamin → ADP + H+ + Thiamin monophosphate  (cytosol)
   Genes: JCDJINHA_04200
   MetaNetX MNXR138875

156. Tyrosine lyase, EC 4.1.99.19
   S-Adenosyl-L-methionine + NADPH + L-Tyrosine → P-Cresol + 5'-Deoxyadenosine + Dehydroglycine + H+ + L-Methionine + NADP+  (cytosol)
   Genes: JCDJINHA_04767
   Rhea 26361, 26362; MetaNetX MNXR104993

157. Fe(III) reduction
   FADH2 + 2 Iron (Fe3+) → FAD + 2 Fe2+ + 2 H+  (cytosol)
   Genes: JCDJINHA_04617
   Rhea 30155, 30156; MetaNetX MNXR99524

158. Iron-sulfur cluster repair
   [3Fe-4S] damaged iron-sulfur cluster + Fe2+ → [4Fe-4S] iron-sulfur cluster  (cytosol)
   Genes: JCDJINHA_02769
   MetaNetX MNXR99587

159. Iron-sulfur cluster damage (nitrous oxide, spontaneous)
   2 [4Fe-4S] iron-sulfur cluster + 2 H+ + 2 Nitric oxide → 2 [3Fe-4S] damaged iron-sulfur cluster + 2 Iron (Fe3+) + H2O + Nitrous oxide  (cytosol)
   Genes: none (spontaneous)
   MetaNetX MNXR99586

Genes: JCDJINHA_02549, JCDJINHA_04228, JCDJINHA_02333, JCDJINHA_02334, JCDJINHA_03369, JCDJINHA_03368, JCDJINHA_03227, JCDJINHA_04189, JCDJINHA_04387, JCDJINHA_00120, JCDJINHA_03577, JCDJINHA_04200, JCDJINHA_01181, JCDJINHA_03932, JCDJINHA_01050, JCDJINHA_04627, JCDJINHA_02406, JCDJINHA_04771, JCDJINHA_01052, JCDJINHA_02516, JCDJINHA_03247, JCDJINHA_03959, JCDJINHA_01051, JCDJINHA_00042, JCDJINHA_03726, JCDJINHA_03837, JCDJINHA_01541, JCDJINHA_04504, JCDJINHA_01467, JCDJINHA_01054, JCDJINHA_02360, JCDJINHA_00606, JCDJINHA_00858, JCDJINHA_00856, JCDJINHA_02323, JCDJINHA_03334, JCDJINHA_03737, JCDJINHA_00744, JCDJINHA_04442, JCDJINHA_00691, JCDJINHA_00976, JCDJINHA_02220, JCDJINHA_03474, JCDJINHA_01458, JCDJINHA_04075, JCDJINHA_02522, JCDJINHA_01221, JCDJINHA_03350, JCDJINHA_01663, JCDJINHA_04638, JCDJINHA_00179, JCDJINHA_03281, JCDJINHA_03278, JCDJINHA_02527, JCDJINHA_02677, JCDJINHA_04678, JCDJINHA_03213, JCDJINHA_02521, JCDJINHA_03151, JCDJINHA_00090, JCDJINHA_01575, JCDJINHA_02135, JCDJINHA_00845, JCDJINHA_04617, JCDJINHA_01717, JCDJINHA_01718, JCDJINHA_01999, JCDJINHA_01362, JCDJINHA_02591, JCDJINHA_03832, JCDJINHA_02769, JCDJINHA_03354, JCDJINHA_01247, JCDJINHA_03232, JCDJINHA_01707, JCDJINHA_03071, JCDJINHA_04519, JCDJINHA_00040, JCDJINHA_03242, JCDJINHA_04832, JCDJINHA_03440, JCDJINHA_03516, JCDJINHA_01549, JCDJINHA_00619, JCDJINHA_03717, JCDJINHA_04675, JCDJINHA_04386, JCDJINHA_02530, JCDJINHA_00219, JCDJINHA_00574, JCDJINHA_04650, JCDJINHA_00573, JCDJINHA_03821, JCDJINHA_03826, JCDJINHA_03244, JCDJINHA_00181, JCDJINHA_00857, JCDJINHA_02474, JCDJINHA_00728, JCDJINHA_01607, JCDJINHA_03390, JCDJINHA_00061, JCDJINHA_03904, JCDJINHA_01728, JCDJINHA_01727, JCDJINHA_03245, JCDJINHA_03819, JCDJINHA_04774, JCDJINHA_04716, JCDJINHA_02165, JCDJINHA_04227, JCDJINHA_01241, JCDJINHA_00907, JCDJINHA_03386, JCDJINHA_01779, JCDJINHA_01716, JCDJINHA_02139, JCDJINHA_03152, JCDJINHA_04102, JCDJINHA_03273, JCDJINHA_04062, JCDJINHA_01218, JCDJINHA_00740, JCDJINHA_01739, JCDJINHA_04618, JCDJINHA_04624, JCDJINHA_01590, JCDJINHA_00693, JCDJINHA_03246, JCDJINHA_02295, JCDJINHA_03948, JCDJINHA_03330, JCDJINHA_01040, JCDJINHA_00749, JCDJINHA_00761, JCDJINHA_01131, JCDJINHA_04410, JCDJINHA_04644, JCDJINHA_03181, JCDJINHA_02470, JCDJINHA_03081, JCDJINHA_00038, JCDJINHA_04611, JCDJINHA_04653, JCDJINHA_01527, JCDJINHA_03086, JCDJINHA_02297, JCDJINHA_00932, JCDJINHA_04634, JCDJINHA_00989, JCDJINHA_02268, JCDJINHA_02517, JCDJINHA_00849, JCDJINHA_00621, JCDJINHA_00692, JCDJINHA_01721, JCDJINHA_03569, JCDJINHA_00689, JCDJINHA_00690, JCDJINHA_01683, JCDJINHA_02519, JCDJINHA_02526, JCDJINHA_02525, JCDJINHA_03922, JCDJINHA_04766, JCDJINHA_04767, JCDJINHA_04769, JCDJINHA_04768, JCDJINHA_04770, JCDJINHA_03212, JCDJINHA_04652, JCDJINHA_04651, JCDJINHA_04775